Cardiolipin Biosynthesis CL(22:5(7Z,10Z,13Z,16Z,19Z)/16:0/20:4(5Z,8Z,11Z,14Z)/20:3(11Z,14Z,17Z)) (SMP0234134)

Organism: Homo sapiens
Category: Metabolite Pathway / Metabolic

Reactions among these elements:
1. Cytidine triphosphate + PA(22:5(7Z,10Z,13Z,16Z,19Z)/16:0) => Pyrophosphate + CDP-DG(22:5(7Z,10Z,13Z,16Z,19Z)/16:0); catalysed by Phosphatidate cytidylyltransferase 2 (CDS2)
2. Dihydroxyacetone phosphate + NADH => Glycerol 3-phosphate + NAD; catalysed by Glycerol-3-phosphate dehydrogenase [NAD(+)], cytoplasmic (GPD1)
3. CDP-DG(22:5(7Z,10Z,13Z,16Z,19Z)/16:0) + Glycerol 3-phosphate => PGP(22:5(7Z,10Z,13Z,16Z,19Z)/16:0) + Cytidine monophosphate; catalysed by CDP-diacylglycerol--glycerol-3-phosphate 3-phosphatidyltransferase, mitochondrial (PGS1)
4. Clupanodonoyl-CoA + Glycerol 3-phosphate => Coenzyme A + LysoPA(22:5(7Z,10Z,13Z,16Z,19Z)/0:0); catalysed by Glycerol-3-phosphate acyltransferase (GPAM)

Proteins:
Glycerol-3-phosphate dehydrogenase [NAD(+)], cytoplasmic (GPD1, P21695); 1-Acyl-sn-glycerol-3-phosphate acyltransferase epsilon (AGPAT5, Q9NUQ2); Phosphatidate cytidylyltransferase 2 (CDS2, O95674); CDP-diacylglycerol--glycerol-3-phosphate 3-phosphatidyltransferase, mitochondrial (PGS1, Q32NB8); Phosphatidylglycerophosphatase and protein-tyrosine phosphatase 1 (PTPMT1, Q8WUK0); Cardiolipin synthase (CRLS1, Q9UJA2); Glycerol-3-phosphate acyltransferase

Genes in the diagram:
GPAM

Metabolites:
CDP-DG(22:5(7Z,10Z,13Z,16Z,19Z)/16:0); Clupanodonoyl-CoA; Coenzyme A; Cytidine monophosphate; Cytidine triphosphate; Dihydroxyacetone phosphate; Glycerol 3-phosphate; Hydrogen Ion; LysoPA(22:5(7Z,10Z,13Z,16Z,19Z)/0:0); NAD; NADH; PA(22:5(7Z,10Z,13Z,16Z,19Z)/16:0); PG(16:0/16:0); PGP(22:5(7Z,10Z,13Z,16Z,19Z)/16:0); Phosphate; Pyrophosphate; Water

Summary:
Cardiolipin (CL) is an important component of the inner mitochondrial membrane where it constitutes about 20% of the total lipid composition. It is essential for the optimal function of numerous enzymes that are involved in mitochondrial energy metabolism (Wikipedia). Cardiolipin biosynthesis occurs mainly in the mitochondria, but there also exists an alternative synthesis route for CDP-diacylglycerol that takes place in the endoplasmic reticulum. This second route may supplement this pathway. All membrane-localized enzymes are coloured dark green in the image. First, dihydroxyacetone phosphate (or glycerone phosphate) from glycolysis is used by the cytosolic enzyme glycerol-3-phosphate dehydrogenase [NAD(+)] to synthesize sn-glycerol 3-phosphate. Second, the mitochondrial outer membrane enzyme glycerol-3-phosphate acyltransferase esterifies an acyl-group to the sn-1 position of sn-glycerol 3-phosphate to form 1-acyl-sn-glycerol 3-phosphate (lysophosphatidic acid or LPA). Third, the enzyme 1-acyl-sn-glycerol-3-phosphate acyltransferase converts LPA into phosphatidic acid (PA or 1,2-diacyl-sn-glycerol 3-phosphate) by esterifying an acyl-group to the sn-2 position of the glycerol backbone. PA is then transferred to the inner mitochondrial membrane to continue cardiolipin synthesis. Fourth, magnesium-dependent phosphatidate cytidylyltransferase catalyzes the conversion of PA into CDP-diacylglycerol. Fifth, CDP-diacylglycerol--glycerol-3-phosphate 3-phosphatidyltransferase synthesizes phosphatidylglycerophosphate (PGP). Sixth, phosphatidylglycerophosphatase and protein-tyrosine phosphatase dephosphorylates PGP to form phosphatidylglycerol (PG). Last, cardiolipin synthase catalyzes the synthesis of cardiolipin by transferring a phosphatidyl group from a second CDP-diacylglycerol to PG. It requires a divalent metal cation cofactor.

References:
PMID 16678169, PMID 21173190, PMID 22409430, PMID 18238778, PMID 16460752, PMID 24549054, PMID 7772607, PMID 14702039, PMID 17974005